AGORA2 Enterococcus faecium VAN 332: Vitamin B6 metabolism
Organism: Enterococcus faecium VAN 332
4 reactions and 5 genes.

- D-Erythrose 4-phosphate + H2O + NAD+ <-> 4-Phospho-D-erythronate + 2 H+ + NADH in the cytosol. Erythrose 4-phosphate dehydrogenase (EC 1.2.1.72), encoded by 1157468.3.1145.peg or 1157468.3.1834.peg.
- 4-Phospho-D-erythronate + NAD+ <-> H+ + NADH + 2-Oxo-3-hydroxy-4-phosphobutanoate in the cytosol. Erythronate 4-phosphate (4per) dehydrogenase (EC 1.1.1.290), encoded by 1157468.3.2216_4.peg or 1157468.3.637_4.peg.
- Glyceraldehyde 3-phosphate + L-glutamine + D-ribulose 5-phosphate(2-) -> L-glutamate + 3 H2O + H+ + phosphate + Pyridoxal 5-phosphate in the cytosol. Pyridoxine biosynthesis glutamine amidotransferase (EC 2.4.2.-), no gene assigned.
- ATP + Pyridoxal -> ADP + H+ + Pyridoxal 5-phosphate in the cytosol. Pyridoxal Kinase (EC 2.7.1.35), encoded by 1157468.3.1731_12.peg.